Pathway: Biosynthesis of siderophore group nonribosomal peptides - Mycobacterium tuberculosis KZN 605
KEGG pathway mtz01053
Organism: Mycobacterium tuberculosis KZN 605 (Prokaryotes > Bacteria > Actinomycetota > Mycobacterium)
Genes are placed on KEGG's reference pathway by orthology. The organism may not use every step.
Class: Metabolism > Metabolism of terpenoids and polyketides

Reactions:
- Chorismate <=> Isochorismate (R01717, EC 5.4.4.2). Catalysed by isochorismate synthase: TBXG_003241.
- Isochorismate => Salicylate. Isochorismate <=> Salicylate + Pyruvate (R06602, EC 4.2.99.21). Catalysed by salicylate synthetase: TBXG_001575.

Other genes on the map:
- TBXG_001577: bifunctional salicyl-AMP ligase/salicyl-S-arcp synthetase mbtA [K04787; EC 6.3.2.-]
- TBXG_001578: phenyloxazoline synthase mbtB [K04788]
- TBXG_001581: peptide synthetase mbtE [K04789]
- TBXG_001579: polyketide synthetase mbtC [K04790]
- TBXG_001580: polyketide synthetase mbtD [K04791]
- TBXG_001582: peptide synthetase mbtF [K04792]
- TBXG_001583: lysine-N-oxygenase mbtG [K04793]
